AGORA2 Mycobacterium abscessus 47J26: Tetrahydrobiopterin metabolism
Organism: Mycobacterium abscessus 47J26
4 reactions and 3 genes.
Reactions are grouped by the subsystem they have in other AGORA2 strains.

- GTP + H2O -> 7,8-dihydroneopterin 3-triphosphate(4-) + Formate + H+ in the cytoplasm. GTP Cyclohydrolase I (EC 3.5.4.16), encoded by 1087483.3.4812_1.peg. Rhea 17476; KEGG R00424; MetaNetX MNXR100453.
- 4a-hydroxytetrahydrobiopterin -> 6,7-dihydrobiopterin + H2O in the cytoplasm. Tetrahydrobiopterin-4A-Carbinolamine Dehydratase, encoded by MAB47J26_RS13980. MetaNetX MNXR104802.
- 6,7-dihydrobiopterin + H+ + NADH -> NAD+ + 5,6,7,8-tetrahydrobiopterin in the cytoplasm. 6, 7-Dihydropteridine Reductase (EC 1.5.1.34), encoded by MAB47J26_RS20670. MetaNetX MNXR97436.
- 6,7-dihydrobiopterin + H+ + NADPH -> NADP+ + 5,6,7,8-tetrahydrobiopterin in the cytoplasm. NADPH:6, 7-Dihydropteridine Oxidoreductase Ec:1.5.1.34, encoded by MAB47J26_RS20670. MetaNetX MNXR105334.

Genes: MAB47J26_RS20670, 1087483.3.4812_1.peg, MAB47J26_RS13980